One subsystem of KBase model GCF_000973725.1, a genome-scale metabolic model of Pontibacter korlensis: 8 reactions and 10 genes.
The model file names no subsystems; reactions are grouped by the subsystem or pathway that their identifiers have in BiGG, VMH, KEGG or MetaCyc, so a group may be only a fragment of its pathway.

1. pyridoxine 5'-phosphate synthase, EC 2.6.99.2
   1-deoxy-D-xylulose5-phosphate + 3-Amino-2-oxopropyl phosphate -> 2 H2O + Phosphate + H+ + Pyridoxine phosphate  (cytosol)
   Genes: PKOR_RS04570

2. Pyridoxine 5-phosphate:oxygen oxidoreductase (deaminating), EC 1.4.3.5
   O2 + Pyridoxine phosphate -> Pyridoxal phosphate + H2O2  (cytosol)
   Genes: PKOR_RS18200 and PKOR_RS07475

3. D-erythrose 4-phosphate:NAD+ oxidoreductase, EC 1.2.1.72
   H2O + NAD + D-Erythrose4-phosphate -> NADH + 2 H+ + 4-Phosphoerythronate  (cytosol)
   Genes: PKOR_RS14660 and PKOR_RS22600

4. Pyridoxamine-5'-phosphate:oxygen oxidoreductase (deaminating), EC 1.4.3.5
   H2O + O2 + Pyridoxamine phosphate -> NH3 + Pyridoxal phosphate + H2O2  (cytosol)
   Genes: PKOR_RS18200 and PKOR_RS07475

5. NAD-dependent threonine 4-phosphate dehydrogenase, EC 1.1.1.262
   NAD + 4-(Phosphonooxy)-threonine <-> NADH + H+ + 2-Amino-3-oxo-4-phosphonooxybutyrate  (cytosol)
   Genes: PKOR_RS14730

6. O-Phospho-4-hydroxy-L-threonine phospho-lyase (adding water), EC 4.2.3.1
   H2O + 4-(Phosphonooxy)-threonine -> Phosphate + 4-Hydroxy-L-threonine  (cytosol)
   Genes: PKOR_RS01705 and PKOR_RS19515

7. O-Phospho-4-hydroxy-L-threonine:2-oxoglutarate aminotransferase, EC 2.6.1.52
   2-Oxoglutarate + 4-(Phosphonooxy)-threonine <-> L-Glutamate + 2-Oxo-3-hydroxy-4-phosphobutanoate  (cytosol)
   Genes: PKOR_RS10620 and PKOR_RS02265

8. Pyridoxal 5-phosphate synthase
   L-Glutamine + Glyceraldehyde3-phosphate + D-Ribulose5-phosphate -> 3 H2O + Phosphate + Pyridoxal phosphate + L-Glutamate + H+  (cytosol)

Subsystem: Vitamin B6 metabolism